glycine biosynthesis II in an organism or community that the file does not name
Subsystem of filtered-Reactions.tbl (DriesClose/Validation-PaRMMoSaHN), a genome-scale metabolic model of an organism or community that the file does not name. It holds 7 reactions and 5 genes.

1. pyruvate:NAD+ 2-oxidoreductase (CoA-acetylating) (rxn00154_c0), EC 1.8.1.4, 1.6.4.3
   Pyruvate + NAD + CoA → CO2 + NADH + Acetyl-CoA  (cytosol)
   Genes: (MAHDIM_00660 and MAHDIM_00665) or MAHDIM_00650 or MAHDIM_00655 or MAHDIM_11785

2. glycine synthase (rxn00908_c0), EC 1.8.1.4, 1.6.4.3
   NAD + Glycine + Tetrahydrofolate → CO2 + NADH + NH3 + 5-10-Methylenetetrahydrofolate  (cytosol)
   Genes: MAHDIM_00650 or MAHDIM_11785

3. Dihydrolipoamide:NAD+ oxidoreductase (rxn01241_c0), EC 1.8.1.4, 1.6.4.3
   NAD + Dihydrolipoamide ⇌ H+ + NADH + Lipoamide  (cytosol)
   Genes: MAHDIM_00650 or MAHDIM_11785

4. 2-oxoadipate dehydrogenase complex (rxn01418_c0), EC 1.8.1.4, 1.6.4.3
   H+ + NAD + CoA + 2-Oxoadipate → CO2 + NADH + Glutaryl-CoA  (cytosol)
   Genes: MAHDIM_00650 or MAHDIM_00655 or MAHDIM_11785

5. dihydrolipoylprotein:NAD+ oxidoreductase (rxn06493_c0), EC 1.8.1.4, 1.6.4.3
   NAD + Dihydrolipolprotein ⇌ H+ + NADH + Lipoylprotein  (cytosol)
   Genes: MAHDIM_00650 or MAHDIM_11785

6. 2-Oxoglutarate dehydrogenase complex (rxn08094_c0), EC 1.8.1.4, 1.6.4.3
   NAD + 2-Oxoglutarate + CoA → CO2 + NADH + Succinyl-CoA  (cytosol)
   Genes: MAHDIM_00650 or MAHDIM_00655 or MAHDIM_11785

7. enzyme N6-(dihydrolipoyl)lysine:NAD+ oxidoreductase (rxn15694_c0), EC 1.8.1.4, 1.6.4.3
   NAD + Dihydrolipoamide-E ⇌ H+ + NADH + Enzyme N6-(lipoyl)lysine  (cytosol)
   Genes: MAHDIM_00650 or MAHDIM_11785